Heme synthesis in Staphylococcus aureus M0200
Subsystem of AGORA2 Staphylococcus aureus M0200, a genome-scale metabolic model of Staphylococcus aureus M0200, version 2.01. It holds 10 reactions and 10 genes.

1. glutamate-1-semialdehyde aminotransferase (G1SAT), EC 5.4.3.8
   L-Glutamate 1-semialdehyde <-> 5-Amino-4-oxopentanoate  (cytosol)
   Genes: UGC_RS15890 or UGC_RS17025

2. Porphobilinogen Synthase (PPBNGS), EC 4.2.1.24
   2 5-Amino-4-oxopentanoate -> 2 H2O + H+ + Porphobilinogen  (cytosol)
   Genes: UGC_RS15895

3. Hydroxymethylbilane Synthase (HMBS), EC 2.5.1.61, 4.3.1.8
   H2O + 4 Porphobilinogen -> Hydroxymethylbilane + 4 Ammonium  (cytosol)
   Genes: UGC_RS15905

4. Uroporphyrinogen-Iii Synthase (UPP3S), EC 4.2.1.75
   Hydroxymethylbilane -> H2O + Uroporphyrinogen III  (cytosol)
   Genes: UGC_RS15900

5. Uroporphyrinogen Decarboxylase (Uroporphyrinogen Iii) (UPPDC1), EC 4.1.1.37
   4 H+ + Uroporphyrinogen III -> 4 CO2 + Coproporphyrinogen III  (cytosol)
   Genes: UGC_RS16730

6. Coproporphyrinogen Oxidase (O2 Required) (CPPPGO), EC 1.3.3.3
   Coproporphyrinogen III + 2 H+ + O2 -> 2 CO2 + 2 H2O + Protoporphyrinogen IX  (cytosol)
   Genes: UGC_RS15525

7. protoporphyrin hydrolase (PPPH), EC 1.3.3.4
   3 O2 + 2 Protoporphyrinogen IX -> 6 H2O + 2 Protoporphyrin  (cytosol)
   Genes: UGC_RS16720

8. Ferrochelatase, Cytosol (FCLTc)
   Fe2+ + Protoporphyrin -> 2 H+ + Protoheme  (cytosol)
   Genes: UGC_RS16725

9. Heme O synthase (HEMEOS), EC 2.5.1.-
   Farnesyl diphosphate + H2O + Protoheme -> Heme O + Diphosphate  (cytosol)
   Genes: UGC_RS12935

10. uroporphyrinogen decarboxylase (uroporphyrinogen I) (UPPDC2b), EC 4.1.1.37
   UroporphyrinogenI + 4 H+ -> 4 CO2 + Coproporphyrinogen I  (cytosol)
   Genes: UGC_RS16730